Terpenoid backbone biosynthesis in an organism or community that the file does not name
Subsystem of SRR9205666.asm1 (Gibbons-Lab/2021_microbiome_course_data), a genome-scale metabolic model of an organism or community that the file does not name. It holds 4 reactions and 3 genes.
The model file names no subsystems; reactions are grouped by the subsystem or pathway that their identifiers have in BiGG, VMH, KEGG or MetaCyc, so a group may be only a fragment of its pathway.

- Geranylgeranyl diphosphate + Isopentenyl diphosphate -> All trans Pentaprenyl diphosphate + Diphosphate in the cytosol. Geranylgeranyltranstransferase (EC 2.5.1.81), encoded by k141_48_53 or k141_59_91.
- Isopentenyl diphosphate + All trans Pentaprenyl diphosphate -> All trans Hexaprenyl diphosphate + Diphosphate in the cytosol. Trans pentaprenyltranstransferase (EC 2.5.1.-), encoded by k141_48_53.
- 2-C-methyl-D-erythritol 2,4-cyclodiphosphate + Reduced ferredoxin + H+ <-> Oxidized ferredoxin + 1-hydroxy-2-methyl-2-(E)-butenyl 4-diphosphate + H2O in the cytosol. MECDPDH4E, encoded by k141_67_47.
- 2-C-methyl-D-erythritol 2,4-cyclodiphosphate + NADPH -> 1-hydroxy-2-methyl-2-(E)-butenyl 4-diphosphate + H2O + NADP+ in the cytosol. 2C-methyl-D-erythritol 2,4 cyclodiphosphate dehydratase, encoded by k141_67_47.

Genes: k141_48_53, k141_59_91, k141_67_47